Pentose and glucuronate interconversions in Acinetobacter baumannii 1656 2
Subsystem of AGORA2 Acinetobacter baumannii 1656 2, a genome-scale metabolic model of Acinetobacter baumannii 1656 2, version 2.01. It holds 4 reactions and 6 genes.

reaction | equation | compartment | EC | gene rule | PMID
2,5-dioxopentanoate:NADP+ 5-oxidoreductase | 2,5-Dioxopentanoate + H2O + NADP+ <=> 2-Oxoglutarate + 2 H+ + NADPH | cytosol | 1.2.1.3, 1.2.1.26 | ABK1_RS12300 or ABK1_RS11980 or ABK1_RS09190 | -
arabinose-5-phosphate isomerase | D-ribulose 5-phosphate(2-) <=> D-Arabinose 5-phosphate | cytosol | 5.3.1.13 | ABK1_RS08685 | -
L-ribulose-5-phosphate 3-epimerase | L-Ribulose 5-phosphate <=> L-Xylulose 5-phosphate | cytosol | 5.1.3.22, 5.-.-.- | 696749.3.689_38.peg | -
D-Xylonate hydro-lyase | D-Xylonate => 2-Dehydro-3-deoxy-D-xylonate + H2O | cytosol | 4.2.1.82 | ABK1_RS11975 | -

Genes: ABK1_RS12300, ABK1_RS11980, ABK1_RS09190, ABK1_RS08685, 696749.3.689_38.peg, ABK1_RS11975